Miscellaneous in Escherichia coli KTE175
Subsystem of AGORA2 Escherichia coli KTE175, a genome-scale metabolic model of Escherichia coli KTE175, version 2.01. It holds 17 reactions and 32 genes.

- ADP + beta-L-Aldose 1-phosphate ⇌ ADP-aldose + hydrogenphosphate in the cytosol. ADP:alpha-D-aldose-1-phosphate adenylyltransferase, encoded by WP_001090370.1.
- Amide + Water ⇌ R total + Ammonium in the cytosol. Amide hydrolase, encoded by WP_001296627.1 or A135_RS00065.
- 2,3-bisphosphonato-D-glycerate(5-) + ATP + proton ⇌ ADP + Cyclic 2,3-bisphospho-D-glycerate + hydrogenphosphate in the cytosol. cyclic 2,3-diphosphoglycerate synthase, encoded by WP_001219237.1 or A135_RS06795.
- L-arginine + Glyceraldehyde 3-phosphate ⇌ proton + L-N2-(2-Carboxyethyl)arginine + hydrogenphosphate in the cytosol. D-Glyceraldehyde 3-phosphate phosphatase, encoded by A135_RS04040 or WP_000357259.1.
- Carbon dioxide + Water ⇌ proton + Bicarbonate in the cytosol. Carboxylic Acid Dissociation (EC 4.2.1.1), encoded by WP_000651599.1 or A135_RS20705.
- Peptidylproline-(Omega=0) ⇌ Peptidylproline-(Omega=180) in the cytosol. Peptidylproline Cis-Trans-Isomerase (EC 5.2.1.8), encoded by WP_000861334.1.
- tRNA-Containing-N7-Methylguanine + S-Adenosyl-L-homocysteine + proton ⇌ tRNA-Guanine + S-Adenosyl-L-methionine in the cytosol. S-Adenosyl-L-Methionine:tRNA Guanine N7-Methyltransferase; (EC 2.1.1.33), encoded by WP_000643690.1.
- Peptide-2-[3-Carboxy-3-(Methylammonio)Propyl]-L-Histidine + S-Adenosyl-L-homocysteine + proton ⇌ Peptide-2-(3-Carboxy-3-Aminopropyl)-L-Histidine + S-Adenosyl-L-methionine in the cytosol. S-Adenosyl-L-Methionine:2- (3-Carboxy-3-Aminopropyl)-L-Histidine Methyltransferase (EC 2.1.1.98), encoded by WP_000068706.1.
- N-Substituted-Aminoacyl-tRNA + Water → N-Substituted-Amino-Acid + tRNA in the cytosol. Aminoacyl-tRNA Aminoacylhydrolase (EC 3.1.1.29), encoded by A135_RS00850.
- 2-Hydroxymethylnaphthalene + Nicotinamide adenine dinucleotide ⇌ 2-Naphthaldehyde + proton + Nicotinamide adenine dinucleotide - reduced in the cytosol. alcohol:NAD+ oxidoreductase, encoded by WP_000864948.1 or WP_000061766.1 or A135_RS12925 or A135_RS19590 or WP_000646085.1 or WP_000234742.1 or A135_RS13730 or WP_000645210.1 or A135_RS18015 or A135_RS22205 or WP_001058819.1 or A135_RS02025.
- 1-Hydroxymethylnaphthalene + Nicotinamide adenine dinucleotide ⇌ 1-Naphthaldehyde + proton + Nicotinamide adenine dinucleotide - reduced in the cytosol. alcohol:NAD+ oxidoreductase, encoded by WP_000645210.1 or WP_001058819.1 or A135_RS02025 or A135_RS22205 or A135_RS18015 or WP_000061766.1 or WP_000864948.1 or A135_RS19590 or A135_RS12925 or WP_000234742.1 or WP_000646085.1 or A135_RS13730.
- Water + Phosphate monoester ⇌ proton + alcohol + hydrogenphosphate in the cytosol. Orthophosphoric-monoester phosphohydrolase (alkaline optimum), encoded by WP_000114251.1.
- Nicotinamide adenine dinucleotide + Peptide diphthamide ⇌ proton + Nicotinamide + Peptide N-(ADP-D-ribosyl)diphthamide in the cytosol. NAD+:peptide-diphthamide N-(ADP-D-ribosyl)transferase, encoded by WP_000477831.1 or A135_RS21465.
- Primary alcohol + Nicotinamide adenine dinucleotide ⇌ Aldehyde + proton + Nicotinamide adenine dinucleotide - reduced in the cytosol. primary_alcohol:NAD+ oxidoreductase, encoded by A135_RS19590 or A135_RS12925 or WP_000061766.1 or WP_000864948.1 or A135_RS13730 or WP_000234742.1 or WP_000646085.1 or WP_001058819.1 or A135_RS02025 or A135_RS22205 or A135_RS18015 or WP_000645210.1.
- [Acetyl-CoA carboxylase] phosphate + Water ⇌ [Acetyl-CoA carboxylase] + proton + hydrogenphosphate in the cytosol. [Acetyl-CoA carboxylase] phosphate phosphohydrolase, encoded by WP_000482904.1.
- Hydrogen peroxide + methanol → formaldehyde + 2 Water in the cytosol. Peroxidase (Multiple Substrates) (EC 1.11.1.21, 1.11.1.6, 1.11.1.7), encoded by (A135_RS11960 or A135_RS00135) or (WP_001199134.1 or A135_RS00135).
- Secondary alcohol + Nicotinamide adenine dinucleotide ⇌ proton + Ketone + Nicotinamide adenine dinucleotide - reduced in the cytosol. Secondary_alcohol:NAD+ oxidoreductase, encoded by A135_RS18015 or WP_001058819.1 or A135_RS02025 or A135_RS22205 or WP_000645210.1 or A135_RS13730 or WP_000646085.1 or WP_000234742.1 or A135_RS12925 or A135_RS19590 or WP_000864948.1 or WP_000061766.1.

Genes: WP_001090370.1, WP_001296627.1, A135_RS00065, WP_001219237.1, A135_RS06795, A135_RS04040, WP_000357259.1, WP_000651599.1, A135_RS20705, WP_000861334.1, WP_000643690.1, A135_RS00850, WP_000068706.1, WP_000864948.1, WP_000061766.1, A135_RS12925, A135_RS19590, WP_000646085.1, WP_000234742.1, A135_RS13730, WP_000645210.1, A135_RS18015, A135_RS22205, WP_001058819.1, A135_RS02025, WP_000114251.1, WP_000477831.1, A135_RS21465, WP_000482904.1, A135_RS11960, A135_RS00135, WP_001199134.1